Pathway: Metabolic pathways - Paraconexibacter sp. AEG42_29 (part 3 of 6)
KEGG pathway parq01100
Organism: Paraconexibacter sp. AEG42_29 (Prokaryotes > Bacteria > Actinomycetota > Paraconexibacter)
The steps and any description are KEGG's general ones. This genome's genes are matched to them by orthology.
Only part of this genome's gene assignments is listed here.

Pentose phosphate pathway (Pentose phosphate cycle) (module M00004, partly present):
(7) Sedoheptulose 7-phosphate + D-Glyceraldehyde 3-phosphate <=> D-Erythrose 4-phosphate + D-Fructose 6-phosphate. Reaction R08575 (tal), as in step 9 of module M00165.
(8) D-Erythrose 4-phosphate + D-Xylulose 5-phosphate <=> D-Fructose 6-phosphate + D-Glyceraldehyde 3-phosphate. Reaction R01067 (tkt), as in step 7 of module M00165.
(9) D-Fructose 6-phosphate <=> alpha-D-Glucose 6-phosphate. Reaction R13199 (DSM112329_04042), as in step 2 of module M00001.
(10) alpha-D-Glucose 6-phosphate <=> beta-D-Glucose 6-phosphate (R02739, EC 5.3.1.9). Catalysed by glucose-6-phosphate isomerase: DSM112329_04042.

Methionine biosynthesis, aspartate => homoserine => methionine (module M00017, partly present):
(1) L-Aspartate <=> 4-Phospho-L-aspartate. Reaction R00480 (ask), as in step 1 of module M00016.
(2) 4-Phospho-L-aspartate <=> L-Aspartate 4-semialdehyde. Reaction R02291 (asd), as in step 2 of module M00016.
(3) L-Aspartate 4-semialdehyde <=> L-Homoserine. L-Homoserine + NAD+ <=> L-Aspartate 4-semialdehyde + NADH + H+ (R01773, EC 1.1.1.3). Catalysed by homoserine dehydrogenase: hom (DSM112329_03893). Alternatively: L-Homoserine + NADP+ <=> L-Aspartate 4-semialdehyde + NADPH + H+ (R01775, EC 1.1.1.3). Catalysed by homoserine dehydrogenase: hom.
(4) L-Homoserine <=> O-Succinyl-L-homoserine. Succinyl-CoA + L-Homoserine <=> CoA + O-Succinyl-L-homoserine (R01777, EC 2.3.1.46). Catalysed by homoserine O-acetyltransferase/O-succinyltransferase: metXA (DSM112329_01997).
(5) O-Succinyl-L-homoserine <=> L-Cystathionine. O-Succinyl-L-homoserine + L-Cysteine <=> L-Cystathionine + Succinate (R03260, EC 2.5.1.48). Catalysed by cystathionine gamma-synthase: metC (DSM112329_02479).
(6) From the product of step 3: L-Homoserine <=> O-Phospho-L-homoserine. ATP + L-Homoserine <=> ADP + O-Phospho-L-homoserine (R01771, EC 2.7.1.39). Catalysed by homoserine kinase: thrB (DSM112329_03890).
(7) O-Phospho-L-homoserine <=> L-Cystathionine. Reaction R13363.
(8) L-Cystathionine <=> L-Homocysteine. Reaction R01286.
(9) L-Homocysteine <=> L-Methionine. 5-Methyltetrahydrofolate + L-Homocysteine <=> Tetrahydrofolate + L-Methionine (R00946, EC 2.1.1.13). Catalysed by 5-methyltetrahydrofolate--homocysteine methyltransferase: metH (DSM112329_01467).

Histidine biosynthesis, PRPP => histidine (module M00026, partly present):
(1) 5-Phospho-alpha-D-ribose 1-diphosphate <=> 1-(5-Phospho-D-ribosyl)-ATP. 1-(5-Phospho-D-ribosyl)-ATP + Diphosphate <=> ATP + 5-Phospho-alpha-D-ribose 1-diphosphate (R01071, EC 2.4.2.17). Catalysed by ATP phosphoribosyltransferase: hisG (DSM112329_02403); ATP phosphoribosyltransferase regulatory subunit: hisZ (DSM112329_02402).
(2) 1-(5-Phospho-D-ribosyl)-ATP <=> Phosphoribosyl-AMP. 1-(5-Phospho-D-ribosyl)-ATP + H2O <=> Phosphoribosyl-AMP + Diphosphate (R04035, EC 3.6.1.31). Catalysed by phosphoribosyl-AMP cyclohydrolase / phosphoribosyl-ATP pyrophosphohydrolase: hisI (DSM112329_03220).
(3) Phosphoribosyl-AMP <=> 5-(5-Phospho-D-ribosylaminoformimino)-1-(5-phosphoribosyl)-imidazole-4-carboxamide. Phosphoribosyl-AMP + H2O <=> 5-(5-Phospho-D-ribosylaminoformimino)-1-(5-phosphoribosyl)-imidazole-4-carboxamide (R04037, EC 3.5.4.19). Catalysed by phosphoribosyl-AMP cyclohydrolase / phosphoribosyl-ATP pyrophosphohydrolase: hisI.
(4) 5-(5-Phospho-D-ribosylaminoformimino)-1-(5-phosphoribosyl)-imidazole-4-carboxamide <=> N-(5'-Phospho-D-1'-ribulosylformimino)-5-amino-1-(5''-phospho-D-ribosyl)-4-imidazolecarboxamide (R04640, EC 5.3.1.16). Catalysed by phosphoribosylformimino-5-aminoimidazole carboxamide ribotide isomerase: priA_2 (DSM112329_02405).
(5) N-(5'-Phospho-D-1'-ribulosylformimino)-5-amino-1-(5''-phospho-D-ribosyl)-4-imidazolecarboxamide <=> D-erythro-1-(Imidazol-4-yl)glycerol 3-phosphate. N-(5'-Phospho-D-1'-ribulosylformimino)-5-amino-1-(5''-phospho-D-ribosyl)-4-imidazolecarboxamide + L-Glutamine <=> D-erythro-1-(Imidazol-4-yl)glycerol 3-phosphate + 1-(5'-Phosphoribosyl)-5-amino-4-imidazolecarboxamide + L-Glutamate (R04558, EC 4.3.2.10). Catalysed by imidazole glycerol-phosphate synthase subunit HisF: hisF (DSM112329_02406); imidazole glycerol-phosphate synthase subunit HisH: hisH (DSM112329_02404).
(6) D-erythro-1-(Imidazol-4-yl)glycerol 3-phosphate <=> 3-(Imidazol-4-yl)-2-oxopropyl phosphate. Reaction R03457.
(7) 3-(Imidazol-4-yl)-2-oxopropyl phosphate <=> L-Histidinol phosphate. Reaction R03243.
(8) L-Histidinol phosphate <=> L-Histidinol. Reaction R03013.
(9) L-Histidinol <=> L-Histidinal. L-Histidinol + NAD+ <=> L-Histidinal + NADH + H+ (R03012, EC 1.1.1.23). Catalysed by histidinol dehydrogenase: hisD (DSM112329_01640).
(10) L-Histidinal <=> L-Histidine. L-Histidinal + H2O + NAD+ <=> L-Histidine + NADH + H+ (R01163, EC 1.1.1.23). Catalysed by histidinol dehydrogenase: hisD.

Formaldehyde assimilation, serine pathway (module M00346, partly present):
(1) Glycine <=> L-Serine. 5,10-Methylenetetrahydrofolate + Glycine + H2O <=> Tetrahydrofolate + L-Serine (R00945, EC 2.1.2.1). Catalysed by glycine hydroxymethyltransferase: glyA1 (DSM112329_01588).
(2) L-Serine <=> Hydroxypyruvate. L-Serine + Glyoxylate <=> Hydroxypyruvate + Glycine (R00588, EC 2.6.1.45). Catalysed by alanine-glyoxylate transaminase / serine-glyoxylate transaminase / serine-pyruvate transaminase: pucG (DSM112329_00535).
(3) Hydroxypyruvate <=> D-Glycerate. Reaction R01388.
(4) D-Glycerate <=> 2-Phospho-D-glycerate. D-Glycerate + ATP <=> 2-Phospho-D-glycerate + ADP (R08572, EC 2.7.1.165). Catalysed by glycerate 2-kinase: garK (DSM112329_05113).
(5) 2-Phospho-D-glycerate <=> Phosphoenolpyruvate. Reaction R00658 (eno), as in step 9 of module M00001.
(6) Phosphoenolpyruvate <=> Oxaloacetate. Reaction R00345 (ppc), as in step 3 of module M00173.
(7) Oxaloacetate <=> (S)-Malate. Reaction R00342 (mdh_2), as in step 7 of module M00011.
(8) (S)-Malate <=> L-Malyl-CoA. Reaction R01256.
(9) L-Malyl-CoA <=> Glyoxylate. L-Malyl-CoA <=> Acetyl-CoA + Glyoxylate (R00473, EC 4.1.3.24). Catalysed by malyl-CoA/(S)-citramalyl-CoA lyase: mcl (DSM112329_01759).
(10) Glyoxylate <=> Glycine. Reaction R00588 (pucG), as in step 2 of module M00346.

Heme biosynthesis, plants and bacteria, glutamate => heme (module M00121, partly present):
(1) L-Glutamate <=> L-Glutamyl-tRNA(Glu). tRNA(Glu) + L-Glutamate + ATP <=> L-Glutamyl-tRNA(Glu) + Diphosphate + AMP (R05578, EC 6.1.1.17). Catalysed by glutamyl-tRNA synthetase: gltX1_1 (DSM112329_02326), gltX1_2 (DSM112329_03095).
(2) L-Glutamyl-tRNA(Glu) <=> (S)-4-Amino-5-oxopentanoate. L-Glutamyl-tRNA(Glu) + NADPH + H+ <=> (S)-4-Amino-5-oxopentanoate + tRNA(Glu) + NADP+ (R04109, EC 1.2.1.70). Catalysed by glutamyl-tRNA reductase: hemA (DSM112329_05278).
(3) (S)-4-Amino-5-oxopentanoate <=> 5-Aminolevulinate. 5-Aminolevulinate <=> (S)-4-Amino-5-oxopentanoate (R02272, EC 5.4.3.8). Catalysed by glutamate-1-semialdehyde 2,1-aminomutase: hemL_1 (DSM112329_03816), hemL_2 (DSM112329_05441).
(4) 5-Aminolevulinate <=> Porphobilinogen. 2 5-Aminolevulinate <=> Porphobilinogen + 2 H2O (R00036, EC 4.2.1.24). Catalysed by porphobilinogen synthase: hemB (DSM112329_05443).
(5) Porphobilinogen <=> Hydroxymethylbilane. 4 Porphobilinogen + H2O <=> Hydroxymethylbilane + 4 Ammonia (R00084, EC 2.5.1.61). Catalysed by hydroxymethylbilane synthase: hemC (DSM112329_05279).
(6) Hydroxymethylbilane <=> Uroporphyrinogen III. Hydroxymethylbilane <=> Uroporphyrinogen III + H2O (R03165, EC 4.2.1.75). Catalysed by uroporphyrinogen III methyltransferase / synthase: cysG_2.
(7) Uroporphyrinogen III <=> Coproporphyrinogen III. Reaction R03197.
(8) Coproporphyrinogen III <=> Protoporphyrinogen IX. Reaction R03220 or R06895.
(9) Protoporphyrinogen IX <=> Protoporphyrin. Protoporphyrinogen IX + 3 Oxygen <=> Protoporphyrin + 3 Hydrogen peroxide (R03222, EC 1.3.3.4). Catalysed by protoporphyrinogen/coproporphyrinogen III oxidase: DSM112329_04231.
(10) Protoporphyrin <=> Heme. Reaction R00310.

De novo pyrimidine biosynthesis, glutamine (+ PRPP) => UMP (module M00051, partly present):
(1) L-Glutamine <=> Carbamoyl phosphate. 2 ATP + L-Glutamine + HCO3- + H2O <=> 2 ADP + Orthophosphate + L-Glutamate + Carbamoyl phosphate (R00575, EC 6.3.5.5). Catalysed by carbamoyl-phosphate synthase small subunit: carA (DSM112329_02635).
(2) Carbamoyl phosphate <=> N-Carbamoyl-L-aspartate. Carbamoyl phosphate + L-Aspartate <=> Orthophosphate + N-Carbamoyl-L-aspartate (R01397, EC 2.1.3.2). Catalysed by aspartate carbamoyltransferase catalytic subunit: pyrB (DSM112329_02637).
(3) N-Carbamoyl-L-aspartate <=> (S)-Dihydroorotate. (S)-Dihydroorotate + H2O <=> N-Carbamoyl-L-aspartate (R01993, EC 3.5.2.3). Catalysed by dihydroorotase: pyrC (DSM112329_02636).
(4) (S)-Dihydroorotate <=> Orotate. (S)-Dihydroorotate + NAD+ <=> Orotate + H+ + NADH (R01869, EC 1.3.1.14). Catalysed by dihydroorotate dehydrogenase electron transfer subunit: pyrK (DSM112329_02633); dihydroorotate dehydrogenase (NAD+) catalytic subunit: pyrD (DSM112329_02632).
(5) Orotate + 5-Phospho-alpha-D-ribose 1-diphosphate <=> Orotidine 5'-phosphate. Orotidine 5'-phosphate + Diphosphate <=> Orotate + 5-Phospho-alpha-D-ribose 1-diphosphate (R01870, EC 2.4.2.10). Catalysed by orotate phosphoribosyltransferase: pyrE (DSM112329_05306).
(6) Orotidine 5'-phosphate <=> UMP. Orotidine 5'-phosphate <=> UMP + CO2 (R00965, EC 4.1.1.23). Catalysed by orotidine-5'-phosphate decarboxylase: pyrF (DSM112329_03488).

F420 biosynthesis, archaea (module M00378, partly present):
(1) 5-Amino-6-(1-D-ribitylamino)uracil <=> 5-Amino-5-(4-hydroxybenzyl)-6-(D-ribitylimino)-5,6-dihydrouracil. 5-Amino-6-(1-D-ribitylamino)uracil + L-Tyrosine + S-Adenosyl-L-methionine <=> 5-Amino-5-(4-hydroxybenzyl)-6-(D-ribitylimino)-5,6-dihydrouracil + Iminoglycine + L-Methionine + 5'-Deoxyadenosine (R12161, EC 2.5.1.147). Catalysed by FO synthase: fbiC (DSM112329_01794).
(2) 5-Amino-5-(4-hydroxybenzyl)-6-(D-ribitylimino)-5,6-dihydrouracil <=> 7,8-Didemethyl-8-hydroxy-5-deazariboflavin. 5-Amino-5-(4-hydroxybenzyl)-6-(D-ribitylimino)-5,6-dihydrouracil + S-Adenosyl-L-methionine <=> 7,8-Didemethyl-8-hydroxy-5-deazariboflavin + Ammonia + L-Methionine + 5'-Deoxyadenosine (R12162, EC 4.3.1.32). Catalysed by FO synthase: fbiC.
(3) New starting compound: (2S)-2-Phospholactate <=> (2S)-Lactyl-2-diphospho-5'-guanosine. (2S)-2-Phospholactate + GTP <=> (2S)-Lactyl-2-diphospho-5'-guanosine + Diphosphate (R09397, EC 2.7.7.68). Catalysed by 2-phospho-L-lactate/phosphoenolpyruvate guanylyltransferase: fbiD (DSM112329_01797).
(4) (2S)-Lactyl-2-diphospho-5'-guanosine + 7,8-Didemethyl-8-hydroxy-5-deazariboflavin <=> Coenzyme F420-0. 7,8-Didemethyl-8-hydroxy-5-deazariboflavin + (2S)-Lactyl-2-diphospho-5'-guanosine <=> Coenzyme F420-0 + GMP (R09398, EC 2.7.8.28). Catalysed by LPPG:FO 2-phospho-L-lactate transferase: fbiA (DSM112329_01798).
(5) Coenzyme F420-0 <=> Coenzyme F420-1. Coenzyme F420-0 + GTP + L-Glutamate <=> Coenzyme F420-1 + GDP + Orthophosphate (R09399, EC 6.3.2.31). Catalysed by coenzyme F420-0:L-glutamate ligase / coenzyme F420-1:gamma-L-glutamate ligase: fbiB (DSM112329_01796).
(6) Coenzyme F420-1 <=> Coenzyme F420. Coenzyme F420-1 + GTP + L-Glutamate <=> Coenzyme F420 + GDP + Orthophosphate (R09400, EC 6.3.2.34). Catalysed by coenzyme F420-0:L-glutamate ligase / coenzyme F420-1:gamma-L-glutamate ligase: fbiB.

Pyrimidine deoxyribonucleotide biosynthesis, UDP => dTTP (module M00938, partly present):
(1) UDP <=> dUDP. Reaction R02018 (nrdJ), as in step 7 of module M00053.
(2) dUDP <=> dUTP. Reaction R02331 (ndk), as in step 8 of module M00053.
(3) dUTP <=> dUMP. dUTP + H2O <=> dUMP + Diphosphate (R02100, EC 3.6.1.23). Catalysed by dUTP diphosphatase: dut (DSM112329_02571).
(4) dUMP <=> dTMP. Reaction R02101 or R06613.
(5) dTMP <=> dTDP. ATP + dTMP <=> ADP + dTDP (R02094, EC 2.7.4.9). Catalysed by dTMP kinase: tmk (DSM112329_04829).
(6) dTDP <=> dTTP. ATP + dTDP <=> ADP + dTTP (R02093, EC 2.7.4.6). Catalysed by nucleoside-diphosphate kinase: ndk.

Thiamine biosynthesis, prokaryotes, AIR (+ DXP/glycine) => TMP/TPP (module M00895, partly present):
(1) Sulfur-carrier protein <=> Adenylyl-[sulfur-carrier protein]. Reaction R07459.
(2) Adenylyl-[sulfur-carrier protein] <=> Thiocarboxy-[sulfur-carrier protein]. Reaction R07461.
(3) New starting compound: Glycine <=> Iminoglycine. Glycine + Oxygen <=> Iminoglycine + Hydrogen peroxide (R07463, EC 1.4.3.19). Catalysed by glycine oxidase: dadA (DSM112329_00228).
(4) 1-Deoxy-D-xylulose 5-phosphate + Iminoglycine + Thiocarboxy-[sulfur-carrier protein] <=> 2-[(2R,5Z)-2-Carboxy-4-methylthiazol-5(2H)-ylidene]ethyl phosphate. 1-Deoxy-D-xylulose 5-phosphate + Iminoglycine + Thiocarboxy-[sulfur-carrier protein] <=> 2-[(2R,5Z)-2-Carboxy-4-methylthiazol-5(2H)-ylidene]ethyl phosphate + Sulfur-carrier protein + 2 H2O (R10247, EC 2.8.1.10). Catalysed by thiazole synthase: thiG (DSM112329_00230).
(5) 2-[(2R,5Z)-2-Carboxy-4-methylthiazol-5(2H)-ylidene]ethyl phosphate <=> 2-(2-Carboxy-4-methylthiazol-5-yl)ethyl phosphate. Reaction R09977.
(6) New starting compound: Aminoimidazole ribotide <=> 4-Amino-2-methyl-5-(phosphooxymethyl)pyrimidine. Reaction R03472.
(7) 4-Amino-2-methyl-5-(phosphooxymethyl)pyrimidine <=> 4-Amino-5-hydroxymethyl-2-methylpyrimidine diphosphate. ATP + 4-Amino-2-methyl-5-(phosphooxymethyl)pyrimidine <=> ADP + 4-Amino-5-hydroxymethyl-2-methylpyrimidine diphosphate (R04509, EC 2.7.4.7). Catalysed by hydroxymethylpyrimidine/phosphomethylpyrimidine kinase: thiD (DSM112329_02266).
(8) 4-Amino-5-hydroxymethyl-2-methylpyrimidine diphosphate + 2-(2-Carboxy-4-methylthiazol-5-yl)ethyl phosphate <=> Thiamin monophosphate. 4-Amino-5-hydroxymethyl-2-methylpyrimidine diphosphate + 2-(2-Carboxy-4-methylthiazol-5-yl)ethyl phosphate <=> Thiamin monophosphate + Diphosphate + CO2 (R10712, EC 2.5.1.3). Catalysed by thiamine-phosphate pyrophosphorylase: thiE (DSM112329_00227).
(9) Thiamin monophosphate <=> Thiamin diphosphate. ATP + Thiamin monophosphate <=> ADP + Thiamin diphosphate (R00617, EC 2.7.4.16). Catalysed by thiamine-monophosphate kinase: thiL_2 (DSM112329_05316).

Guanine ribonucleotide biosynthesis, IMP => GDP,GTP (module M00050, partly present):
(1) IMP <=> Xanthosine 5'-phosphate. Reaction R01130.
(2) Xanthosine 5'-phosphate <=> GMP. ATP + Xanthosine 5'-phosphate + Ammonia <=> AMP + Diphosphate + GMP (R01230, EC 6.3.5.2). Catalysed by GMP synthase (glutamine-hydrolysing): guaA (DSM112329_03483). Alternatively: ATP + Xanthosine 5'-phosphate + L-Glutamine + H2O <=> AMP + Diphosphate + GMP + L-Glutamate (R01231, EC 6.3.5.2). Catalysed by GMP synthase (glutamine-hydrolysing): guaA.
(3) GMP <=> GDP. ATP + GMP <=> ADP + GDP (R00332, EC 2.7.4.8). Catalysed by guanylate kinase: gmk (DSM112329_02630).
(4) GDP <=> GTP. ATP + GDP <=> ADP + GTP (R00330, EC 2.7.4.6). Catalysed by nucleoside-diphosphate kinase: ndk.

Leucine degradation, leucine => acetoacetate + acetyl-CoA (module M00036, partly present):
(1) L-Leucine <=> 4-Methyl-2-oxopentanoate. L-Leucine + 2-Oxoglutarate <=> 4-Methyl-2-oxopentanoate + L-Glutamate (R01090, EC 2.6.1.42). Catalysed by branched-chain amino acid aminotransferase: ilvE_1, ilvE_2.
(2) 4-Methyl-2-oxopentanoate + Enzyme N6-(lipoyl)lysine => [Dihydrolipoyllysine-residue (2-methylpropanoyl)transferase] S-(3-methylbutanoyl)dihydrolipoyllysine. Reaction R07601 then R07602.
(3) [Dihydrolipoyllysine-residue (2-methylpropanoyl)transferase] S-(3-methylbutanoyl)dihydrolipoyllysine <=> 3-Methylbutanoyl-CoA + Enzyme N6-(dihydrolipoyl)lysine. Reaction R04097.
(4) Enzyme N6-(dihydrolipoyl)lysine <=> Enzyme N6-(lipoyl)lysine. Reaction R07618.
(5) From the product of step 3: 3-Methylbutanoyl-CoA <=> 3-Methylcrotonyl-CoA. 3-Methylbutanoyl-CoA + FAD <=> 3-Methylcrotonyl-CoA + FADH2 (R04095, EC 1.3.8.4). Catalysed by isovaleryl-CoA dehydrogenase: mmgC_13 (DSM112329_04540).
(6) 3-Methylcrotonyl-CoA <=> 3-Methylglutaconyl-CoA. ATP + 3-Methylcrotonyl-CoA + HCO3- <=> ADP + Orthophosphate + 3-Methylglutaconyl-CoA (R04138, EC 6.4.1.4). Catalysed by 3-methylcrotonyl-CoA carboxylase alpha subunit: accA1_2 (DSM112329_04541); 3-methylcrotonyl-CoA carboxylase beta subunit: pccB_2 (DSM112329_04542).
(7) 3-Methylglutaconyl-CoA <=> (S)-3-Hydroxy-3-methylglutaryl-CoA. Reaction R02085.
(8) (S)-3-Hydroxy-3-methylglutaryl-CoA <=> Acetoacetate. (S)-3-Hydroxy-3-methylglutaryl-CoA <=> Acetyl-CoA + Acetoacetate (R01360, EC 4.1.3.4). Catalysed by hydroxymethylglutaryl-CoA lyase: yngG (DSM112329_01800).

Trehalose biosynthesis, D-glucose-1P => trehalose (module M00565, partly present):
(1) D-Glucose 1-phosphate <=> ADP-glucose. Reaction R00948.
(2) ADP-glucose <=> Amylose. Reaction R02421.
(3) Amylose <=> Starch (R02110, EC 2.4.1.18). Catalysed by 1,4-alpha-glucan branching enzyme: glgB (DSM112329_01836).
(4) Starch <=> Maltodextrin. Starch + n H2O <=> (n+1) Maltodextrin (R11261, EC 3.2.1.68). Catalysed by isoamylase: glgX (DSM112329_01838).
(5) Maltodextrin <=> 1-alpha-D-[(1->4)-alpha-D-Glucosyl](n-1)-alpha-D-glucopyranoside (R01824, EC 5.4.99.15). Catalysed by (1->4)-alpha-D-glucan 1-alpha-D-glucosylmutase: treY (DSM112329_01839).
(6) 1-alpha-D-[(1->4)-alpha-D-Glucosyl](n-1)-alpha-D-glucopyranoside <=> alpha,alpha-Trehalose. 1-alpha-D-[(1->4)-alpha-D-Glucosyl](n-1)-alpha-D-glucopyranoside + H2O <=> alpha,alpha-Trehalose + Maltodextrin (R11256, EC 3.2.1.141). Catalysed by maltooligosyltrehalose trehalohydrolase: treZ (DSM112329_01837).

Fatty acid biosynthesis, initiation (module M00082, partly present):
(1) Acetyl-CoA <=> Malonyl-CoA. ATP + Acetyl-CoA + HCO3- <=> ADP + Orthophosphate + Malonyl-CoA (R00742, EC 6.4.1.2). Catalysed by acetyl-CoA carboxylase biotin carboxyl carrier protein: yngHB (DSM112329_01414); acetyl-CoA/propionyl-CoA/long-chain acyl-CoA carboxylase, biotin carboxylase, biotin carboxyl carrier protein: carB_2 (DSM112329_05013).
(2) Malonyl-CoA <=> Malonyl-[acyl-carrier protein]. Malonyl-CoA + Acyl-carrier protein <=> CoA + Malonyl-[acyl-carrier protein] (R01626, EC 2.3.1.39). Catalysed by [acyl-carrier-protein] S-malonyltransferase: fabD (DSM112329_04445).
(3) From the substrate of step 1: Acetyl-CoA <=> Acetyl-[acyl-carrier protein]. Reaction R01624.
(4) Acetyl-[acyl-carrier protein] + Malonyl-[acyl-carrier protein] <=> Acetoacetyl-[acp]. Reaction R04355 (fabF), as in step 1 of module M00083.
Alternative to steps 3-4: Acetyl-CoA + Malonyl-[acyl-carrier protein] <=> Acetoacetyl-[acp]. Acetyl-CoA + Malonyl-[acyl-carrier protein] <=> Acetoacetyl-[acp] + CoA + CO2 (R10707, EC 2.3.1.180). Catalysed by 3-oxoacyl-[acyl-carrier-protein] synthase III: fabH (DSM112329_04446).

Adenine ribonucleotide degradation, AMP => Urate (module M00958, partly present):
(1) AMP <=> IMP. Reaction R00181.
(2) IMP <=> Inosine. IMP + H2O <=> Inosine + Orthophosphate (R01126, EC 3.1.3.5). Catalysed by 5'/3'-nucleotidase: surE (DSM112329_01337).
(3) From the substrate of step 1: AMP <=> Adenosine. AMP + H2O <=> Adenosine + Orthophosphate (R00183, EC 3.1.3.5). Catalysed by 5'/3'-nucleotidase: surE.
(4) Adenosine <=> Inosine. Adenosine + H2O <=> Inosine + Ammonia (R01560, EC 3.5.4.4). Catalysed by adenosine deaminase: DSM112329_01567; purine-nucleoside/S-methyl-5'-thioadenosine phosphorylase / adenosine deaminase: yfiH (DSM112329_02409).
(5) Inosine <=> Hypoxanthine. Inosine + Orthophosphate <=> Hypoxanthine + alpha-D-Ribose 1-phosphate (R01863, EC 2.4.2.1). Catalysed by purine-nucleoside phosphorylase: xapA (DSM112329_01564); purine-nucleoside phosphorylase: deoD (DSM112329_01554); purine-nucleoside/S-methyl-5'-thioadenosine phosphorylase / adenosine deaminase: yfiH.
(6) Hypoxanthine <=> Xanthine. Reaction R01768 or R01769.
(7) Xanthine <=> Urate. Reaction R02103 or R02107.

C1-unit interconversion, prokaryotes (module M00140, partly present):
(1) Tetrahydrofolate <=> 5,10-Methylenetetrahydrofolate. Reaction R00945 (glyA1), as in step 1 of module M00346.
(2) 5,10-Methylenetetrahydrofolate <=> 5,10-Methenyltetrahydrofolate. 5,10-Methylenetetrahydrofolate + NADP+ <=> 5,10-Methenyltetrahydrofolate + NADPH (R01220, EC 1.5.1.5). Catalysed by methylenetetrahydrofolate dehydrogenase (NADP+) / methenyltetrahydrofolate cyclohydrolase: folD (DSM112329_02342).
(3) 5,10-Methenyltetrahydrofolate <=> 10-Formyltetrahydrofolate. 5,10-Methenyltetrahydrofolate + H2O <=> 10-Formyltetrahydrofolate + H+ (R01655, EC 3.5.4.9). Catalysed by methylenetetrahydrofolate dehydrogenase (NADP+) / methenyltetrahydrofolate cyclohydrolase: folD.
(4) 10-Formyltetrahydrofolate <=> Tetrahydrofolate. Reaction R00943.

Biotin biosynthesis, pimeloyl-ACP/CoA => biotin (module M00123, partly present):
(1) Pimeloyl-[acyl-carrier protein] <=> 8-Amino-7-oxononanoate. Reaction R10124.
(2) New starting compound: Pimeloyl-CoA <=> 8-Amino-7-oxononanoate. Reaction R03210.
(3) 8-Amino-7-oxononanoate <=> 7,8-Diaminononanoate. S-Adenosyl-L-methionine + 8-Amino-7-oxononanoate <=> S-Adenosyl-4-methylthio-2-oxobutanoate + 7,8-Diaminononanoate (R03231, EC 2.6.1.62). Catalysed by adenosylmethionine---8-amino-7-oxononanoate aminotransferase: bioA (DSM112329_00731).
(4) 7,8-Diaminononanoate <=> Dethiobiotin. ATP + 7,8-Diaminononanoate + CO2 <=> ADP + Orthophosphate + Dethiobiotin (R03182, EC 6.3.3.3). Catalysed by dethiobiotin synthetase: bioD (DSM112329_01402).
(5) Dethiobiotin <=> Biotin. Dethiobiotin + Sulfur donor + 2 S-Adenosyl-L-methionine + 2 e- + 2 H+ <=> Biotin + 2 L-Methionine + 2 5'-Deoxyadenosine (R01078, EC 2.8.1.6). Catalysed by biotin synthase: bioB (DSM112329_01404).

Propanoyl-CoA metabolism, propanoyl-CoA => succinyl-CoA (module M00741, partly present):
(1) Propanoyl-CoA <=> (S)-Methylmalonyl-CoA. ATP + Propanoyl-CoA + HCO3- <=> ADP + Orthophosphate + (S)-Methylmalonyl-CoA (R01859, EC 6.4.1.3). Catalysed by acetyl-CoA/propionyl-CoA/long-chain acyl-CoA carboxylase, biotin carboxylase, biotin carboxyl carrier protein: carB_2.
(2) (S)-Methylmalonyl-CoA <=> (R)-Methylmalonyl-CoA. (R)-Methylmalonyl-CoA <=> (S)-Methylmalonyl-CoA (R02765, EC 5.1.99.1). Catalysed by methylmalonyl-CoA/ethylmalonyl-CoA epimerase: epi (DSM112329_05251).
(3) (R)-Methylmalonyl-CoA <=> Succinyl-CoA (R00833, EC 5.4.99.2). Catalysed by methylmalonyl-CoA mutase, N-terminal domain: mcm (DSM112329_03970), scpA_2 (DSM112329_04995); methylmalonyl-CoA mutase, C-terminal domain: mutB (DSM112329_03966).

Isoleucine biosynthesis, pyruvate => 2-oxobutanoate (module M00535, partly present):
(1) Pyruvate <=> (R)-2-Methylmalate. Reaction R07399.
(2) (R)-2-Methylmalate <=> 2-Methylmaleate. (R)-2-Methylmalate <=> 2-Methylmaleate + H2O (R03896, EC 4.2.1.35). Catalysed by 3-isopropylmalate/(R)-2-methylmalate dehydratase large subunit: dmdA, leuC; 3-isopropylmalate/(R)-2-methylmalate dehydratase small subunit: hacB, leuD1.
(3) 2-Methylmaleate <=> D-erythro-3-Methylmalate. 2-Methylmaleate + H2O <=> D-erythro-3-Methylmalate (R03898, EC 4.2.1.35). Catalysed by 3-isopropylmalate/(R)-2-methylmalate dehydratase large subunit: dmdA, leuC; 3-isopropylmalate/(R)-2-methylmalate dehydratase small subunit: hacB, leuD1.
(4) D-erythro-3-Methylmalate <=> 2-Oxobutanoate. 2-Oxobutanoate + CO2 + NADH + H+ <=> D-erythro-3-Methylmalate + NAD+ (R00994, EC 1.1.1.85). Catalysed by 3-isopropylmalate dehydrogenase: leuB, icd_1.

Betaine degradation, bacteria, betaine => pyruvate (module M00975, partly present):
(1) Betaine <=> N,N-Dimethylglycine. Reaction R13016.
(2) N,N-Dimethylglycine <=> Sarcosine. Reaction R01564 or R01565 or R13028.
(3) Sarcosine <=> Glycine. Sarcosine + H2O + Oxygen <=> Glycine + Formaldehyde + Hydrogen peroxide (R00610, EC 1.5.3.1). Catalysed by sarcosine oxidase: soxA (DSM112329_01824).
(4) Glycine <=> L-Serine. Reaction R00945 (glyA1), as in step 1 of module M00346.
(5) L-Serine <=> Pyruvate. L-Serine <=> Pyruvate + Ammonia (R00220, EC 4.3.1.19). Catalysed by threonine dehydratase: tdcB (DSM112329_03839).

Thiamine salvage pathway, HMP/HET => TMP (module M00899, partly present):
(1) 5-(2-Hydroxyethyl)-4-methylthiazole <=> 4-Methyl-5-(2-phosphooxyethyl)thiazole. Reaction R04448.
(2) New starting compound: 4-Amino-5-hydroxymethyl-2-methylpyrimidine <=> 4-Amino-2-methyl-5-(phosphooxymethyl)pyrimidine. ATP + 4-Amino-5-hydroxymethyl-2-methylpyrimidine <=> ADP + 4-Amino-2-methyl-5-(phosphooxymethyl)pyrimidine (R03471, EC 2.7.1.49). Catalysed by hydroxymethylpyrimidine/phosphomethylpyrimidine kinase: thiD.
(3) 4-Amino-2-methyl-5-(phosphooxymethyl)pyrimidine <=> 4-Amino-5-hydroxymethyl-2-methylpyrimidine diphosphate. Reaction R04509 (thiD), as in step 7 of module M00895.
(4) 4-Amino-5-hydroxymethyl-2-methylpyrimidine diphosphate + 4-Methyl-5-(2-phosphooxyethyl)thiazole <=> Thiamin monophosphate. 4-Amino-5-hydroxymethyl-2-methylpyrimidine diphosphate + 4-Methyl-5-(2-phosphooxyethyl)thiazole <=> Diphosphate + Thiamin monophosphate (R03223, EC 2.5.1.3). Catalysed by thiamine-phosphate pyrophosphorylase: thiE.

CDP-Tyv biosynthesis, Glc-1P => CDP-Par => CDP-Tyv (module M01029, partly present):
(1) D-Glucose 1-phosphate <=> CDP-glucose. CTP + D-Glucose 1-phosphate <=> Diphosphate + CDP-glucose (R00956, EC 2.7.7.33). Catalysed by glucose-1-phosphate cytidylyltransferase: rfbF (DSM112329_04943).
(2) CDP-glucose <=> CDP-4-dehydro-6-deoxy-D-glucose. CDP-glucose <=> CDP-4-dehydro-6-deoxy-D-glucose + H2O (R02426, EC 4.2.1.45). Catalysed by CDP-glucose 4,6-dehydratase: rfbG (DSM112329_04944).
(3) CDP-4-dehydro-6-deoxy-D-glucose <=> CDP-4-dehydro-3,6-dideoxy-D-glucose. Reaction R03391 or R03392.
(4) CDP-4-dehydro-3,6-dideoxy-D-glucose <=> CDP-3,6-dideoxy-D-glucose. Reaction R04265.
(5) CDP-3,6-dideoxy-D-glucose <=> CDP-3,6-dideoxy-D-mannose (R04266, EC 5.1.3.10). Catalysed by CDP-paratose 2-epimerase: rfbE_1 (DSM112329_04892), rfbE_2 (DSM112329_04893).

Phenylalanine biosynthesis, chorismate => phenylpyruvate => phenylalanine (module M00024, partly present):
(1) Chorismate <=> Prephenate (R01715, EC 5.4.99.5). Catalysed by chorismate mutase: aroH (DSM112329_02192).
(2) Prephenate <=> Phenylpyruvate. Prephenate <=> Phenylpyruvate + H2O + CO2 (R01373, EC 4.2.1.51). Catalysed by prephenate dehydratase: pheA (DSM112329_00009).
(3) Phenylpyruvate <=> L-Phenylalanine. Reaction R00694.

Methionine degradation (module M00035, partly present):
(1) L-Methionine <=> S-Adenosyl-L-methionine. Orthophosphate + Diphosphate + S-Adenosyl-L-methionine <=> ATP + L-Methionine + H2O (R00177, EC 2.5.1.6). Catalysed by S-adenosylmethionine synthetase: metK (DSM112329_02202).
(2) S-Adenosyl-L-methionine <=> S-Adenosyl-L-homocysteine. Reaction R04858.
(3) S-Adenosyl-L-homocysteine <=> L-Homocysteine. S-Adenosyl-L-homocysteine + H2O <=> Adenosine + L-Homocysteine (R00192, EC 3.13.2.1). Catalysed by adenosylhomocysteinase: ahcY_1 (DSM112329_01610), ahcY_2 (DSM112329_01611).
(4) L-Serine + L-Homocysteine <=> L-Cystathionine. Reaction R01290.

GABA biosynthesis, eukaryotes, putrescine => GABA (module M00135, partly present):
(1) Putrescine <=> N-Acetylputrescine. Reaction R01156.
(2) N-Acetylputrescine <=> N4-Acetylaminobutanal. N-Acetylputrescine + H2O + Oxygen <=> N4-Acetylaminobutanal + Ammonia + Hydrogen peroxide (R04025, EC 1.4.3.4). Catalysed by monoamine oxidase: DSM112329_00421.
(3) N4-Acetylaminobutanal <=> 4-Acetamidobutanoate. N4-Acetylaminobutanal + NAD+ + H2O <=> 4-Acetamidobutanoate + NADH + H+ (R05050, EC 1.2.1.3). Catalysed by aldehyde dehydrogenase (NAD+): ald_2 (DSM112329_00932).
(4) 4-Acetamidobutanoate <=> 4-Aminobutanoate. Reaction R01987.

Galactose degradation, Leloir pathway, galactose => alpha-D-glucose-1P (module M00632, partly present):
(1) D-Galactose <=> alpha-D-Galactose. Reaction R10619.
(2) alpha-D-Galactose <=> alpha-D-Galactose 1-phosphate. Reaction R01092.
(3) alpha-D-Galactose 1-phosphate + UDP-glucose <=> UDP-alpha-D-galactose + D-Glucose 1-phosphate. UDP-glucose + alpha-D-Galactose 1-phosphate <=> D-Glucose 1-phosphate + UDP-alpha-D-galactose (R00955, EC 2.7.7.12). Catalysed by UDPglucose--hexose-1-phosphate uridylyltransferase: galT (DSM112329_05289).
(4) UDP-alpha-D-galactose <=> UDP-glucose. UDP-glucose <=> UDP-alpha-D-galactose (R00291, EC 5.1.3.2). Catalysed by UDP-glucose 4-epimerase: galE (DSM112329_04956).

Guanine ribonucleotide degradation, GMP => Urate (module M00959, partly present):
(1) GMP <=> Guanosine. GMP + H2O <=> Guanosine + Orthophosphate (R01227, EC 3.1.3.5). Catalysed by 5'/3'-nucleotidase: surE.
(2) Guanosine <=> Guanine. Guanosine + Orthophosphate <=> Guanine + alpha-D-Ribose 1-phosphate (R02147, EC 2.4.2.1). Catalysed by purine-nucleoside phosphorylase: xapA; purine-nucleoside phosphorylase: deoD; purine-nucleoside/S-methyl-5'-thioadenosine phosphorylase / adenosine deaminase: yfiH.
(3) Guanine <=> Xanthine. Reaction R01676.
(4) Xanthine <=> Urate. Reaction R02103 or R02107.

Further reactions:
(25R)-3alpha,7alpha,12alpha-Trihydroxy-5beta-cholestan-26-oyl-CoA <=> (25S)-3alpha,7alpha,12alpha-Trihydroxy-5beta-cholestan-26-oyl-CoA (R08734, EC 5.1.99.4). Catalysed by alpha-methylacyl-CoA racemase: uctC_2 (DSM112329_02102), uctC_3 (DSM112329_04244), smtA (DSM112329_05383).
(25R)-3alpha,7alpha-Dihydroxy-5beta-cholestanoyl-CoA <=> (25S)-3alpha,7alpha-Dihydroxy-5beta-cholestanoyl-CoA (R08739, EC 5.1.99.4). Catalysed by alpha-methylacyl-CoA racemase: uctC_2, uctC_3, smtA.
3-Hydroxypropionyl-CoA <=> Propenoyl-CoA. 3-Hydroxypropionyl-CoA <=> Propenoyl-CoA + H2O (R03045, EC 4.2.1.116, 4.2.1.17). Catalysed by 3-hydroxyacyl-CoA dehydrogenase / enoyl-CoA hydratase / 3-hydroxybutyryl-CoA epimerase: fadJ_1; 3-hydroxypropionyl-coenzyme A dehydratase: echA8_1 (DSM112329_01413), menB_2 (DSM112329_01682), paaF (DSM112329_04285).
Propanoyl-CoA <=> L-erythro-3-Methylmalyl-CoA. Propanoyl-CoA + Glyoxylate <=> L-erythro-3-Methylmalyl-CoA (R00934, EC 4.1.3.24). Catalysed by malyl-CoA/(S)-citramalyl-CoA lyase: mcl.
(3S)-Citramalyl-CoA <=> Acetyl-CoA + Pyruvate (R00237, EC 4.1.3.25). Catalysed by malyl-CoA/(S)-citramalyl-CoA lyase: mcl.
Long-chain trans-2-enoyl-[acyl-carrier protein] => Long-chain acyl-[acyl-carrier protein]. Long-chain acyl-[acyl-carrier protein] + NAD+ <=> Long-chain trans-2-enoyl-[acyl-carrier protein] + NADH + H+ (R13261, EC 1.3.1.118). Catalysed by meromycolic acid enoyl-[acyl-carrier protein] reductase: inhA_2 (DSM112329_04452).
Very-long-chain trans-2-enoyl-[acyl-carrier protein] => Very-long-chain acyl-[acyl-carrier protein]. Very-long-chain acyl-[acyl-carrier protein] + NAD+ <=> Very-long-chain trans-2-enoyl-[acyl-carrier protein] + NADH + H+ (R13265, EC 1.3.1.118). Catalysed by meromycolic acid enoyl-[acyl-carrier protein] reductase: inhA_2.
Ultra-long-chain mono-unsaturated trans-2-enoyl-[acyl-carrier protein] <=> Ultra-long-chain mono-unsaturated acyl-[acyl-carrier protein]. Ultra-long-chain mono-unsaturated acyl-[acyl-carrier protein] + NAD+ <=> Ultra-long-chain mono-unsaturated trans-2-enoyl-[acyl-carrier protein] + NADH + H+ (R13269, EC 1.3.1.118). Catalysed by meromycolic acid enoyl-[acyl-carrier protein] reductase: inhA_2.
Ultra-long-chain di-unsaturated trans-2-enoyl-[acyl-carrier protein] <=> Ultra-long-chain di-unsaturated acyl-[acyl-carrier protein]. Ultra-long-chain di-unsaturated acyl-[acyl-carrier protein] + NAD+ <=> Ultra-long-chain di-unsaturated trans-2-enoyl-[acyl-carrier protein] + NADH + H+ (R13273, EC 1.3.1.118). Catalysed by meromycolic acid enoyl-[acyl-carrier protein] reductase: inhA_2.
